Latilactobacillus_curvatus_ELA214117__testmultiplegenomes.RAST.fbamodel (TheMEMOLab/SalmonMicrobialGenomeAtlas_SMGA): Cysteine and methionine metabolism
Organism: Latilactobacillus curvatus
6 reactions and 6 genes.
The model file names no subsystems; reactions are grouped by the subsystem or pathway that their identifiers have in BiGG, VMH, KEGG or MetaCyc, so a group may be only a fragment of its pathway.

- H2O + 5-Methylthioadenosine <=> Adenine + 5-Methylthio-D-ribose in the cytosol_0. Methylthioadenosine methylthioribohydrolase (EC 3.2.2.16, 3.2.2.9), encoded by Latilactobacillus_curvatus_ELA214117__testmultiplegenomes.RAST.CDS.1061 and Latilactobacillus_curvatus_ELA214117__testmultiplegenomes.RAST.CDS.1061.
- H2O + S-Adenosyl-homocysteine <=> Adenine + S-Ribosylhomocysteine in the cytosol_0. S-Adenosyl-L-homocysteine homocysteinylribohydrolase (EC 3.2.2.9), encoded by Latilactobacillus_curvatus_ELA214117__testmultiplegenomes.RAST.CDS.1061.
- H2O + ATP + L-Methionine => Phosphate + PPi + S-Adenosyl-L-methionine + H+ in the cytosol_0. ATP L methionine S adenosyltransferase (EC 2.5.1.6), encoded by Latilactobacillus_curvatus_ELA214117__testmultiplegenomes.RAST.CDS.930.
- 2-Oxoglutarate + L-Cysteine <=> L-Glutamate + Mercaptopyruvate in the cytosol_0. L-Cysteine:2-oxoglutarate aminotransferase (EC 2.6.1.1, 2.6.1.3), encoded by Latilactobacillus_curvatus_ELA214117__testmultiplegenomes.RAST.CDS.508.
- H2O + L-Methionine + trdox <=> L-Methionine S-oxide + trdrd in the cytosol_0. L-methionine:oxidized-thioredoxin S-oxidoreductase (EC 1.8.4.13, 1.8.4.14), encoded by Latilactobacillus_curvatus_ELA214117__testmultiplegenomes.RAST.CDS.1367 or Latilactobacillus_curvatus_ELA214117__testmultiplegenomes.RAST.CDS.411.
- H+ + 3-Sulfinoalanine <=> L-Alanine + Sulfur dioxide in the cytosol_0. 3-Sulfino-L-alanine 4-carboxy-lyase (EC 4.1.1.12), encoded by Latilactobacillus_curvatus_ELA214117__testmultiplegenomes.RAST.CDS.605.

Genes: Latilactobacillus_curvatus_ELA214117__testmultiplegenomes.RAST.CDS.1061, Latilactobacillus_curvatus_ELA214117__testmultiplegenomes.RAST.CDS.930, Latilactobacillus_curvatus_ELA214117__testmultiplegenomes.RAST.CDS.508, Latilactobacillus_curvatus_ELA214117__testmultiplegenomes.RAST.CDS.1367, Latilactobacillus_curvatus_ELA214117__testmultiplegenomes.RAST.CDS.411, Latilactobacillus_curvatus_ELA214117__testmultiplegenomes.RAST.CDS.605